EMBL GEMs Streptococcus thermophilus JIM 8232: Amino Acid Metabolism
Organism: Streptococcus thermophilus JIM 8232
3 reactions and 3 genes.
The model file names no subsystems; reactions are grouped by the subsystem or pathway that their identifiers have in BiGG, VMH, KEGG or MetaCyc, so a group may be only a fragment of its pathway.

1. L-alanine dehydrogenase, EC 1.4.1.1
   L-Alanine + H2O + NAD+ -> H+ + NADH + Ammonium + Pyruvate  (cytosol)
   Genes: WP_014608094.1

2. Pyridoxal-5-phosphate synthase
   Glyceraldehyde 3-phosphate + L-Glutamine + Alpha-D-Ribose 5-phosphate -> L-Glutamate + H+ + 3 H2O + Phosphate + Pyridoxal 5'-phosphate  (cytosol)

3. Ornithine transacetylase, EC 2.3.1.35
   N2-Acetyl-L-ornithine + L-Glutamate <-> N-Acetyl-L-glutamate + Ornithine  (cytosol)
   Genes: WP_014621229.1 or WP_014621327.1